SRR9205684.asm1 (Gibbons-Lab/2021_microbiome_course_data): Inorganic Ion Transport and Metabolism
Organism: an organism or community that the file does not name
52 reactions and 45 genes.
The model file names no subsystems; reactions are grouped by the subsystem or pathway that their identifiers have in BiGG, VMH, KEGG or MetaCyc, so a group may be only a fragment of its pathway.

reaction | equation | compartment | EC | gene rule | PMID
Calcium / sodium antiporter (1:1) | Calcium [cytosol] + Sodium [periplasm] ⇌ Calcium [periplasm] + Sodium [cytosol] | several | - | k141_115_92 | -
Copper (Cu+2) ABC transporter (periplasm) | ATP [cytosol] + Copper [cytosol] + H2O [cytosol] → ADP [cytosol] + Copper [periplasm] + H+ [cytosol] + Phosphate [cytosol] | several | 3.6.3.4 | k141_73_41 or k141_92_32 | -
23dhbsz3  Fe III import | 2-3-dihydroxybenzoylserine trimer-Fe-III [extracellular space] + H+ [periplasm] → 2-3-dihydroxybenzoylserine trimer-Fe-III [periplasm] + H+ [cytosol] | several | - | k141_136_59 | -
23dhbsz3 Fe III transport via ABC system periplasm | ATP [cytosol] + 2-3-dihydroxybenzoylserine trimer-Fe-III [periplasm] + H2O [cytosol] → ADP [cytosol] + 2-3-dihydroxybenzoylserine trimer-Fe-III [cytosol] + H+ [cytosol] + Phosphate [cytosol] | several | - | k141_138_50 | -
Fe3dhbzs3 Fe III reduction and offloading | FADH2 + 2 2-3-dihydroxybenzoylserine trimer-Fe-III → 2 2-3-dihydroxybenzoylserine trimer + FAD + 2 Fe2+ + 4 H+ | cytosol | - | - | -
23DHBS polymer hydrolase | 2-3-dihydroxybenzoylserine trimer + H2O → 2-3-dihydroxybenzoylserine dimer + 2,3-dihydroxybenzoylserine + H+ | cytosol | - | - | -
23DHBS polymer hydrolase | 2-3-dihydroxybenzoylserine dimer + H2O → 2 2,3-dihydroxybenzoylserine + H+ | cytosol | - | - | -
Ferroxidase | 4 Fe2+ + 4 H+ + O2 → 4 Iron (Fe3+) + 2 H2O | cytosol | 1.16.3.1 | k141_47_159 | -
Iron (II) transport via ABC system (periplasm) | ATP [cytosol] + Fe2+ [periplasm] + H2O [cytosol] → ADP [cytosol] + Fe2+ [cytosol] + H+ [cytosol] + Phosphate [cytosol] | several | - | k141_100_11 or k141_138_50 | -
Iron (II) transport in via proton symport (periplasm) | Fe2+ [periplasm] + H+ [periplasm] → Fe2+ [cytosol] + H+ [cytosol] | several | - | k141_1_25 | -
Iron transport from ferric-dicitrate via ABC system (periplasm) | ATP [cytosol] + Fe(III)dicitrate [periplasm] + H2O [cytosol] → ADP [cytosol] + 2 Citrate [cytosol] + Iron (Fe3+) [cytosol] + H+ [cytosol] + Phosphate [cytosol] | several | - | k141_138_50 or k141_84_128 or (k141_138_51 and k141_20_76) | -
Fe-enterobactin transport via ABC system (periplasm) | ATP [cytosol] + Fe-enterobactin [periplasm] + H2O [cytosol] → ADP [cytosol] + Fe-enterobactin [cytosol] + H+ [cytosol] + Phosphate [cytosol] | several | 3.6.3.34 | k141_138_50 or (k141_138_50 and k141_138_51) | -
Fe-enterobactin reduction (Fe(III)-unloading) | FADH2 + 2 Fe-enterobactin → 2 Enterochelin + FAD + 2 Fe2+ + 2 H+ | cytosol | - | - | -
Enterochelin transport (secretion periplasm) | Enterochelin [periplasm] + H+ [periplasm] → Enterochelin [extracellular space] + H+ [cytosol] | several | - | - | -
Ferroxidase | 4 Fe2+ + 4 H+ + O2 → 4 Iron (Fe3+) + 2 H2O | periplasm | 1.16.3.1 | - | -
Iron (III) transport via ABC system (periplasm to cytoplasm) | ATP [cytosol] + Iron (Fe3+) [periplasm] + H2O [cytosol] → ADP [cytosol] + Iron (Fe3+) [cytosol] + H+ [cytosol] + Phosphate [cytosol] | several | 3.6.3.30 | k141_84_128 | -
Mercury (Hg+2) ABC transporter (periplasm) | ATP [cytosol] + H2O [cytosol] + Mercury charged 2 [cytosol] → ADP [cytosol] + H+ [cytosol] + Mercury charged 2 [periplasm] + Phosphate [cytosol] | several | - | k141_92_32 | -
Magnesium (+2) transport in via diffusion | Magnesium [periplasm] → Magnesium [cytosol] | several | - | k141_131_96 | -
Magnesium (Mg+2) ABC transporter (ubtake, periplasm) | ATP [cytosol] + H2O [cytosol] + Magnesium [periplasm] → ADP [cytosol] + H+ [cytosol] + Magnesium [cytosol] + Phosphate [cytosol] | several | 3.6.3.2 | k141_115_235 or k141_131_96 | -
Manganese Mn2 transport via ABC system periplasm | ATP [cytosol] + H2O [cytosol] + Manganese [periplasm] → ADP [cytosol] + H+ [cytosol] + Manganese [cytosol] + Phosphate [cytosol] | several | 3.6.3.35 | k141_111_23 or k141_138_50 or (k141_131_135 and k141_20_76) | -
Sodium proton antiporter (H:NA is 2) (periplasm) | 2 H+ [periplasm] + Sodium [cytosol] → 2 H+ [cytosol] + Sodium [periplasm] | several | - | k141_1_17 | -
Sodium transport out via proton antiport (cytoplasm to periplasm) | H+ [periplasm] + Sodium [cytosol] → H+ [cytosol] + Sodium [periplasm] | several | - | k141_46_22 or k141_47_257 or k141_66_233 | -
Ammonia reversible transport (periplasm) | Ammonium [periplasm] ⇌ Ammonium [cytosol] | several | - | k141_20_50 (can also be spontaneous) | -
O2 transport via diffusion (periplasm) | O2 [periplasm] ⇌ O2 [cytosol] | several | - | none (spontaneous) | -
Phosphate reversible transport via symport (periplasm) | H+ [periplasm] + Phosphate [periplasm] → H+ [cytosol] + Phosphate [cytosol] | several | - | k141_96_227 | -
Phosphate export via facillated diffusion (periplasm) | Phosphate [cytosol] → Phosphate [periplasm] | several | - | k141_115_232 | -
Phosphate transport via ABC system (uptake, periplasm) | ATP [cytosol] + H2O [cytosol] + Phosphate [periplasm] → ADP [cytosol] + H+ [cytosol] + 2 Phosphate [cytosol] | several | 3.6.3.27 | k141_11_17 and k141_11_18 and k141_11_19 | -
Salmochelin S4 Fe III transport via ABC system periplasm | ATP [cytosol] + H2O [cytosol] + Salmochelin-S4-Fe-III [periplasm] → ADP [cytosol] + H+ [cytosol] + Phosphate [cytosol] + Salmochelin-S4-Fe-III [cytosol] | several | - | k141_138_50 | -
Salmochelin S4 Fe III reduction Fe III unloading | FADH2 + 2 Salmochelin-S4-Fe-III → FAD + 2 Fe2+ + 4 H+ + 2 Salmochelin-S4 | cytosol | - | - | -
Salmochelin S4 transport secretion periplasm | H+ [periplasm] + Salmochelin-S4 [periplasm] → H+ [cytosol] + Salmochelin-S4 [extracellular space] | several | - | - | -
Selenite transport via diffusion, cytosol | Selenite [extracellular space] ⇌ Selenite [cytosol] | several | - | - | -
Selenatenate transport via ABC system (periplasm) | ATP [cytosol] + H2O [cytosol] + Selenate [periplasm] → ADP [cytosol] + H+ [cytosol] + Phosphate [cytosol] + Selenate [cytosol] | several | - | k141_100_67 or k141_72_8 or k141_83_7 | -
SELt | Selenate [extracellular space] ⇌ Selenate [cytosol] | several | - | - | -
Selenate transport via proton symport (periplasm) | 2 H+ [periplasm] + Selenate [periplasm] → 2 H+ [cytosol] + Selenate [cytosol] | several | - | k141_100_67 | -
Selenite ABC transporter (periplasm) | ATP [cytosol] + H2O [cytosol] + Selenite [periplasm] → ADP [cytosol] + H+ [cytosol] + Phosphate [cytosol] + Selenite [cytosol] | several | - | k141_100_67 | -
Selenite transport via proton symport (periplasm) | H+ [periplasm] + Selenite [periplasm] → H+ [cytosol] + Selenite [cytosol] | several | - | k141_100_67 | -
Sulfate transport in via proton symport (periplasm to cytoplasm) | H+ [periplasm] + Sulfate [periplasm] → H+ [cytosol] + Sulfate [cytosol] | several | - | k141_111_107 | -
Sulfate transport via ABC system (periplasm) | ATP [cytosol] + H2O [cytosol] + Sulfate [periplasm] → ADP [cytosol] + H+ [cytosol] + Phosphate [cytosol] + Sulfate [cytosol] | several | 3.6.3.25 | k141_100_67 or k141_11_18 or k141_136_82 or k141_140_97 or k141_72_8 | -
Thiosulfate transport via ABC system (periplasm) | ATP [cytosol] + H2O [cytosol] + Thiosulfate [periplasm] → ADP [cytosol] + H+ [cytosol] + Phosphate [cytosol] + Thiosulfate [cytosol] | several | 3.6.3.25 | k141_100_67 or k141_136_82 or k141_72_8 | -
Cadmium (Cd+2) ABC transporter (periplasm) | ATP [cytosol] + Cadmium [cytosol] + H2O [cytosol] → ADP [cytosol] + Cadmium [periplasm] + H+ [cytosol] + Phosphate [cytosol] | several | 3.6.3.3, 3.6.3.46 | k141_92_32 | -
Cadmium (+2) transport in via permease (no H+) | Cadmium [periplasm] → Cadmium [cytosol] | several | - | - | -
Chloride transport out via proton antiport (2:1) (periplasm) | 2 Chloride [cytosol] + H+ [periplasm] → 2 Chloride [periplasm] + H+ [cytosol] | several | - | k141_47_206 or k141_95_28 | -
Chloride ion transport in via diffusion (periplasm) | Chloride [periplasm] → Chloride [cytosol] | several | - | - | -
Cobalt (Co+2) ABC transporter (periplasm) | ATP [cytosol] + Co2+ [cytosol] + H2O [cytosol] → ADP [cytosol] + Co2+ [periplasm] + H+ [cytosol] + Phosphate [cytosol] | several | - | k141_92_32 or (k141_100_67 and k141_96_159) | -
Cobalt II transport via ABC system periplasm I | ATP [cytosol] + Co2+ [periplasm] + H2O [cytosol] → ADP [cytosol] + Co2+ [cytosol] + H+ [cytosol] + Phosphate [cytosol] | several | - | k141_136_82 or (k141_100_67 and k141_96_159) | -
Potassium ABC transporter (periplasm) | ATP [cytosol] + H2O [cytosol] + Potassium [periplasm] → ADP [cytosol] + H+ [cytosol] + Potassium [cytosol] + Phosphate [cytosol] | several | 3.6.3.10, 3.6.3.12 | (k141_66_58 and k141_66_59) or (k141_66_57 and k141_66_58 and k141_66_59) or (k141_66_55 and k141_66_57 and k141_66_58 and k141_66_59) | -
Potassium transport out via proton antiport (periplasm) | H+ [periplasm] + Potassium [cytosol] → H+ [cytosol] + Potassium [periplasm] | several | - | k141_46_22 or k141_47_257 or k141_66_233 or k141_84_90 or (k141_131_60 and k141_131_61) | -
Potassium transport in via proton symport (periplasm) | H+ [periplasm] + Potassium [periplasm] → H+ [cytosol] + Potassium [cytosol] | several | - | k141_131_50 or k141_138_102 or k141_47_202 | -
Nickle (Ni+2) ABC transporter (periplasm) | ATP [cytosol] + H2O [cytosol] + Nickel [cytosol] → ADP [cytosol] + H+ [cytosol] + Nickel [periplasm] + Phosphate [cytosol] | several | 3.6.3.24 | k141_92_32 | -
Nickel transport via ABC system (uptake, periplasm) | ATP [cytosol] + H2O [cytosol] + Nickel [periplasm] → ADP [cytosol] + H+ [cytosol] + Nickel [cytosol] + Phosphate [cytosol] | several | 3.6.3.24 | k141_83_7 or k141_92_38 or (k141_100_67 and k141_96_159) | -
Zinc (Zn+2) ABC transporter, efflux (periplasm) | ATP [cytosol] + H2O [cytosol] + Zinc [cytosol] → ADP [cytosol] + H+ [cytosol] + Phosphate [cytosol] + Zinc [periplasm] | several | 3.6.3.5 | k141_92_32 | -
Zinc (Zn+2) transport via ABC system (periplasm) | ATP [cytosol] + H2O [cytosol] + Zinc [periplasm] → ADP [cytosol] + H+ [cytosol] + Phosphate [cytosol] + Zinc [cytosol] | several | 3.6.3.5 | k141_111_23 or (k141_111_23 and k141_131_135) or (k141_131_135 and k141_20_76) | -

Genes: k141_115_92, k141_92_32, k141_47_206, k141_95_28, k141_100_67, k141_96_159, k141_73_41, k141_136_82, k141_138_50, k141_136_59, k141_100_11, k141_1_25, k141_84_128, k141_138_51, k141_20_76, k141_47_159, k141_66_58, k141_66_59, k141_66_57, k141_66_55, k141_131_50, k141_138_102, k141_47_202, k141_46_22, k141_47_257, k141_66_233, k141_84_90, k141_131_60, k141_131_61, k141_131_96, k141_115_235, k141_111_23, k141_131_135, k141_1_17, k141_20_50, k141_83_7, k141_92_38, k141_96_227, k141_115_232, k141_11_17, k141_11_18, k141_11_19, k141_72_8, k141_111_107, k141_140_97